A KEGG organism pathway
Organism: Flavihumibacter rivuli (Prokaryotes > Bacteria > Bacteroidota > Flavihumibacter)
Derived from the reference map by orthology, which does not show that the pathway is active here.
Only part of this genome's gene assignments is listed here.

Reactions
2-Hydroxymuconate <=> gamma-Oxalocrotonate (R03966, EC 5.3.2.6). Catalysed by 4-oxalocrotonate tautomerase: KJS94_01725.
2-Hydroxy-5-methyl-cis,cis-muconate <=> 2-Oxo-5-methyl-cis-muconate (R05389, EC 5.3.2.6). Catalysed by 4-oxalocrotonate tautomerase: KJS94_01725.
3,4-Dihydroxybenzoate => 3-Carboxy-cis,cis-muconate. 3,4-Dihydroxybenzoate + Oxygen <=> 3-Carboxy-cis,cis-muconate (R01631, EC 1.13.11.3). Catalysed by protocatechuate 3,4-dioxygenase, beta subunit: KJS94_11370.
Phenol => 4-Hydroxybenzoate. 4-Hydroxybenzoate <=> Phenol + CO2 (R01238, EC 4.1.1.61). Catalysed by flavin prenyltransferase: KJS94_00835.

The pathway described above: Degradation of aromatic compounds - Flavihumibacter rivuli
KEGG pathway flv01220
Class: Pathway map
